One subsystem of MGYG000311145.gff (ParkinsonLab/ChickenGIT_modeling), a genome-scale metabolic model of an organism or community that the file does not name: 17 reactions and 4 genes.

reaction | equation | compartment | EC | gene rule | PMID
Ethanol:NAD+ oxidoreductase | NAD + Ethanol ⇌ H+ + NADH + Acetaldehyde | cytosol | 1.1.1.1 | MGYG000311145_19_11470_12654 | -
Glycerol:NAD+ oxidoreductase | NAD + Glycerol ⇌ H+ + NADH + D-Glyceraldehyde | cytosol | 1.1.1.21, 1.1.1.139 | MGYG000311145_19_11470_12654 or MGYG000311145_28_4195_4857 | -
Retinol:NAD+ oxidoreductase | NAD + Retinol ⇌ H+ + NADH + Retinal | cytosol | 1.1.1.1 | MGYG000311145_19_11470_12654 | -
Propane-1,3-diol:NAD+ 1-oxidoreductase | H+ + NADH + Propanal ⇌ NAD + Optal | cytosol | 1.1.1.202 | MGYG000311145_19_11527_12654 or MGYG000311145_1_6883_8028 | -
Phenylethylalcohol:NAD+ oxidoreductase | NAD + 2-phenylethanol ⇌ H+ + NADH + alpha-Tolualdehyde | cytosol | 1.1.1.1 | MGYG000311145_19_11470_12654 | -
4-Hydroxyphenylethanol:NAD+ oxidoreductase | NAD + Tyrosol ⇌ H+ + NADH + 4-Hydroxyphenylacetaldehyde | cytosol | 1.1.1.1 | MGYG000311145_19_11470_12654 | -
rxn03282 | NAD + 5beta-Cholestane-3alpha,7alpha,26-triol ⇌ H+ + NADH + 3alpha,7alpha-Dihydroxy-5beta-cholestan-26-al | cytosol | 1.1.1.1 | MGYG000311145_19_11470_12654 | -
3,4-Dihydroxyphenylethyleneglycol:NAD+ oxidoreductase | NAD + 3,4-Dihydroxyphenylethyleneglycol ⇌ H+ + NADH + 3,4-Dihydroxymandelaldehyde | cytosol | 1.1.1.1 | MGYG000311145_19_11470_12654 | -
3-Methylbutanol:NAD(P) oxidoreductase | NAD + Isoamyl alcohol ⇌ H+ + NADH + 3-Methylbutanal | cytosol | 1.1.1.1 | MGYG000311145_19_11470_12654 | -
1-hydroxymethylnaphthalene:NAD+ oxidoreductase | NAD + 1-Naphthalenemethanol ⇌ H+ + NADH + 1-Naphthaldehyde | cytosol | 1.1.1.1 | MGYG000311145_19_11470_12654 | -
(2-naphthyl)methanol:NAD+ oxidoreductase | NAD + (2-Naphthyl)methanol ⇌ H+ + NADH + 2-Naphthaldehyde | cytosol | 1.1.1.1 | MGYG000311145_19_11470_12654 | -
Trichloroethanol:NAD+ oxidoreductase | H+ + NADH + Chloral hydrate → H2O + NAD + Trichloroethanol | cytosol | 1.1.1.1 | MGYG000311145_19_11470_12654 | -
alcophosphamide:NAD+ oxidoreductase | H+ + NADH + Aldophosphamide ⇌ NAD + Alcophosphamide | cytosol | 1.1.1.1 | MGYG000311145_19_11470_12654 | -
2-phenyl-1,3-propanediol monocarbamate:NAD+ oxidoreductase | NAD + 2-Phenyl-1,3-propanediol monocarbamate ⇌ H+ + NADH + 3-Carbamoyl-2-phenylpropionaldehyde | cytosol | 1.1.1.1 | MGYG000311145_19_11470_12654 | -
4-hydroxy-5-phenyltetrahydro-1,3-oxazin-2-one:NAD+ oxidoreductase | NAD + 4-Hydroxy-5-phenyltetrahydro-1,3-oxazin-2-one ⇌ H+ + NADH + 5-Phenyl-1,3-oxazinane-2,4-dione | cytosol | 1.1.1.1 | MGYG000311145_19_11470_12654 | -
trans-3-Chloro-2-propene-1-ol:NAD+ oxidoreductase | NAD + trans-3-Chloro-2-propene-1-ol ⇌ H+ + NADH + 3-Chloroallyl aldehyde | cytosol | 1.1.1.1 | MGYG000311145_19_11470_12654 | -
cis-3-Chloro-2-propene-1-ol:NAD+ oxidoreductase | NAD + cis-3-Chloro-2-propene-1-ol ⇌ H+ + NADH + cis-3-Chloroallyl aldehyde | cytosol | 1.1.1.1 | MGYG000311145_19_11470_12654 | -

Genes: MGYG000311145_19_11470_12654, MGYG000311145_28_4195_4857, MGYG000311145_19_11527_12654, MGYG000311145_1_6883_8028

Subsystem: pyruvate fermentation to ethanol II